# 2-Oxocarboxylic acid metabolism - Clostridium kluyveri NBRC 12016
KEGG pathway ckr01210
Organism: Clostridium kluyveri NBRC 12016 (Prokaryotes > Bacteria > Clostridia > Clostridium)
Genes are placed on KEGG's reference pathway by orthology. The organism may not use every step.
Class: Pathway map

Valine/isoleucine biosynthesis, pyruvate => valine / 2-oxobutanoate => isoleucine (module M00019, complete in this genome):
Step 1: Pyruvate => (S)-2-Acetolactate. (S)-2-Acetolactate + CO2 <=> 2 Pyruvate (R00226, EC 2.2.1.6). Catalysed by acetolactate synthase I/II/III large subunit: CKR_0984, CKR_1503, CKR_1842; acetolactate synthase I/III small subunit: CKR_1502.
Step 2: (S)-2-Acetolactate <=> 3-Hydroxy-3-methyl-2-oxobutanoic acid (R05071, EC 1.1.1.86). Catalysed by ketol-acid reductoisomerase: CKR_0983, CKR_0991.
Step 3: 3-Hydroxy-3-methyl-2-oxobutanoic acid => (R)-2,3-Dihydroxy-3-methylbutanoate. (R)-2,3-Dihydroxy-3-methylbutanoate + NADP+ <=> 3-Hydroxy-3-methyl-2-oxobutanoic acid + NADPH + H+ (R04440, EC 1.1.1.86). Catalysed by ketol-acid reductoisomerase: CKR_0983, CKR_0991.
* Alternative to steps 2-3: (S)-2-Acetolactate => (R)-2,3-Dihydroxy-3-methylbutanoate. (R)-2,3-Dihydroxy-3-methylbutanoate + NADP+ <=> (S)-2-Acetolactate + NADPH + H+ (R04439, EC 1.1.1.86). Catalysed by ketol-acid reductoisomerase: CKR_0983, CKR_0991.
Step 4: (R)-2,3-Dihydroxy-3-methylbutanoate => 3-Methyl-2-oxobutanoic acid. (R)-2,3-Dihydroxy-3-methylbutanoate <=> 3-Methyl-2-oxobutanoic acid + H2O (R04441, EC 4.2.1.9). Catalysed by dihydroxy-acid dehydratase: CKR_1573.
Step 5: 3-Methyl-2-oxobutanoic acid <=> L-Valine. L-Valine + 2-Oxoglutarate <=> 3-Methyl-2-oxobutanoic acid + L-Glutamate (R01214, EC 2.6.1.42). Catalysed by branched-chain amino acid aminotransferase: CKR_1874, CKR_3198.
Step 6: New starting compound: 2-Oxobutanoate => (S)-2-Aceto-2-hydroxybutanoate. Pyruvate + 2-Oxobutanoate <=> (S)-2-Aceto-2-hydroxybutanoate + CO2 (R08648, EC 2.2.1.6). Catalysed by acetolactate synthase I/II/III large subunit: CKR_0984, CKR_1503, CKR_1842; acetolactate synthase I/III small subunit: CKR_1502.
Step 7: (S)-2-Aceto-2-hydroxybutanoate <=> (R)-3-Hydroxy-3-methyl-2-oxopentanoate (R05069, EC 1.1.1.86). Catalysed by ketol-acid reductoisomerase: CKR_0983, CKR_0991.
Step 8: (R)-3-Hydroxy-3-methyl-2-oxopentanoate => (R)-2,3-Dihydroxy-3-methylpentanoate. (R)-2,3-Dihydroxy-3-methylpentanoate + NADP+ <=> (R)-3-Hydroxy-3-methyl-2-oxopentanoate + NADPH + H+ (R05068, EC 1.1.1.86). Catalysed by ketol-acid reductoisomerase: CKR_0983, CKR_0991.
Step 9: (R)-2,3-Dihydroxy-3-methylpentanoate => (S)-3-Methyl-2-oxopentanoic acid. (R)-2,3-Dihydroxy-3-methylpentanoate <=> (S)-3-Methyl-2-oxopentanoic acid + H2O (R05070, EC 4.2.1.9). Catalysed by dihydroxy-acid dehydratase: CKR_1573.
Step 10: (S)-3-Methyl-2-oxopentanoic acid <=> L-Isoleucine. L-Isoleucine + 2-Oxoglutarate <=> (S)-3-Methyl-2-oxopentanoic acid + L-Glutamate (R02199, EC 2.6.1.42). Catalysed by branched-chain amino acid aminotransferase: CKR_1874, CKR_3198.

Citrate cycle, first carbon oxidation, oxaloacetate => 2-oxoglutarate (module M00010, complete in this genome):
Step 1: Oxaloacetate + Acetyl-CoA => Citrate. Citrate + CoA <=> Acetyl-CoA + H2O + Oxaloacetate (R00351, EC 2.3.3.1, 2.3.3.3, 2.3.3.5). Catalysed by citrate synthase: CKR_0034; citrate (Re)-synthase: CKR_0877.
Step 2: Citrate => Isocitrate. Citrate <=> cis-Aconitate + H2O (R01325, EC 4.2.1.3). Catalysed by aconitate hydratase: CKR_0878. Then: Isocitrate <=> cis-Aconitate + H2O (R01900, EC 4.2.1.3). Catalysed by aconitate hydratase: CKR_0878. Alternatively: Citrate <=> Isocitrate (R01324, EC 4.2.1.3). Catalysed by aconitate hydratase: CKR_0878.
Step 3: Isocitrate => 2-Oxoglutarate. Isocitrate + NADP+ <=> Oxalosuccinate + NADPH + H+ (R01899, EC 1.1.1.42). Catalysed by isocitrate dehydrogenase: CKR_0483. Then: Oxalosuccinate <=> 2-Oxoglutarate + CO2 (R00268, EC 1.1.1.42). Catalysed by isocitrate dehydrogenase: CKR_0483. Alternatively: Isocitrate + NADP+ <=> 2-Oxoglutarate + CO2 + NADPH + H+ (R00267, EC 1.1.1.42). Catalysed by isocitrate dehydrogenase: CKR_0483.

Ornithine biosynthesis, glutamate => ornithine (module M00028, complete in this genome):
Step 1: L-Glutamate => N-Acetyl-L-glutamate. Acetyl-CoA + L-Glutamate <=> CoA + N-Acetyl-L-glutamate (R00259, EC 2.3.1.1). Catalysed by glutamate N-acetyltransferase / amino-acid N-acetyltransferase: CKR_1445.
Step 2: N-Acetyl-L-glutamate => N-Acetyl-L-glutamate 5-phosphate. ATP + N-Acetyl-L-glutamate <=> ADP + N-Acetyl-L-glutamate 5-phosphate (R02649, EC 2.7.2.8). Catalysed by acetylglutamate kinase: CKR_1446.
Step 3: N-Acetyl-L-glutamate 5-phosphate => N-Acetyl-L-glutamate 5-semialdehyde. N-Acetyl-L-glutamate 5-semialdehyde + Orthophosphate + NADP+ <=> N-Acetyl-L-glutamate 5-phosphate + NADPH + H+ (R03443, EC 1.2.1.38). Catalysed by N-acetyl-gamma-glutamyl-phosphate reductase: CKR_1444.
Step 4: N-Acetyl-L-glutamate 5-semialdehyde => N-Acetylornithine. N-Acetylornithine + 2-Oxoglutarate <=> N-Acetyl-L-glutamate 5-semialdehyde + L-Glutamate (R02283, EC 2.6.1.11). Catalysed by acetylornithine/N-succinyldiaminopimelate aminotransferase: CKR_1447.
Step 5: N-Acetylornithine => L-Ornithine. N-Acetylornithine + L-Glutamate <=> L-Ornithine + N-Acetyl-L-glutamate (R02282, EC 2.3.1.35). Catalysed by glutamate N-acetyltransferase / amino-acid N-acetyltransferase: CKR_1445.

Leucine biosynthesis, 2-oxoisovalerate => 2-oxoisocaproate (module M00432, complete in this genome):
Step 1: 3-Methyl-2-oxobutanoic acid + Acetyl-CoA => alpha-Isopropylmalate. alpha-Isopropylmalate + CoA <=> Acetyl-CoA + 3-Methyl-2-oxobutanoic acid + H2O (R01213, EC 2.3.3.13). Catalysed by 2-isopropylmalate synthase: CKR_0037, CKR_1895.
Step 2: alpha-Isopropylmalate => (2R,3S)-3-Isopropylmalate. alpha-Isopropylmalate <=> 2-Isopropylmaleate + H2O (R03968, EC 4.2.1.33). Catalysed by 3-isopropylmalate/(R)-2-methylmalate dehydratase large subunit: CKR_1894; 3-isopropylmalate/(R)-2-methylmalate dehydratase small subunit: CKR_1893. Then: (2R,3S)-3-Isopropylmalate <=> 2-Isopropylmaleate + H2O (R04001, EC 4.2.1.33). Catalysed by 3-isopropylmalate/(R)-2-methylmalate dehydratase large subunit: CKR_1894; 3-isopropylmalate/(R)-2-methylmalate dehydratase small subunit: CKR_1893.
Step 3: (2R,3S)-3-Isopropylmalate => 4-Methyl-2-oxopentanoate. (2R,3S)-3-Isopropylmalate + NAD+ <=> (2S)-2-Isopropyl-3-oxosuccinate + NADH + H+ (R04426, EC 1.1.1.85). Catalysed by 3-isopropylmalate dehydrogenase: CKR_1892. Then: 4-Methyl-2-oxopentanoate + CO2 <=> (2S)-2-Isopropyl-3-oxosuccinate (R01652). Non-enzymatic.

Pyruvate oxidation, pyruvate => acetyl-CoA (module M00307, complete in this genome):
Step 1: Pyruvate + Thiamin diphosphate => 2-(alpha-Hydroxyethyl)thiamine diphosphate. Pyruvate + Thiamin diphosphate <=> 2-(alpha-Hydroxyethyl)thiamine diphosphate + CO2 (R00014, EC 2.2.1.6). Catalysed by acetolactate synthase I/II/III large subunit: CKR_0984, CKR_1503, CKR_1842; acetolactate synthase I/III small subunit: CKR_1502.
Step 2: 2-(alpha-Hydroxyethyl)thiamine diphosphate + Enzyme N6-(lipoyl)lysine => [Dihydrolipoyllysine-residue acetyltransferase] S-acetyldihydrolipoyllysine + Thiamin diphosphate. Reaction R03270. No gene is listed for this step.
Step 3: [Dihydrolipoyllysine-residue acetyltransferase] S-acetyldihydrolipoyllysine => Acetyl-CoA + Enzyme N6-(dihydrolipoyl)lysine. Acetyl-CoA + Enzyme N6-(dihydrolipoyl)lysine <=> CoA + [Dihydrolipoyllysine-residue acetyltransferase] S-acetyldihydrolipoyllysine (R02569, EC 2.3.1.12). Catalysed by pyruvate dehydrogenase E2 component (dihydrolipoyllysine-residue acetyltransferase): CKR_1998.
* Alternative to steps 1-3: Pyruvate => Acetyl-CoA. Pyruvate + CoA + NAD+ <=> Acetyl-CoA + CO2 + NADH + H+ (R00209, EC 1.2.1.104). Catalysed by dihydrolipoyl dehydrogenase: CKR_1642, CKR_1997; pyruvate dehydrogenase E2 component (dihydrolipoyllysine-residue acetyltransferase): CKR_1998. Alternatively: 2 Reduced ferredoxin + Acetyl-CoA + CO2 + 2 H+ <=> 2 Oxidized ferredoxin + Pyruvate + CoA (R01196, EC 1.2.7.1). Catalysed by pyruvate ferredoxin oxidoreductase alpha subunit: CKR_2647; pyruvate ferredoxin oxidoreductase beta subunit: CKR_2646; pyruvate ferredoxin oxidoreductase delta subunit: CKR_2648; pyruvate ferredoxin oxidoreductase gamma subunit: CKR_2649; pyruvate-ferredoxin/flavodoxin oxidoreductase: CKR_1877, CKR_2945. Alternatively: Pyruvate + CoA + Oxidized flavodoxin <=> Acetyl-CoA + CO2 + Reduced flavodoxin (R10866, EC 1.2.8.1). Catalysed by pyruvate-ferredoxin/flavodoxin oxidoreductase: CKR_1877, CKR_2945.
Step 4: Enzyme N6-(dihydrolipoyl)lysine => Enzyme N6-(lipoyl)lysine. Enzyme N6-(dihydrolipoyl)lysine + NAD+ <=> Enzyme N6-(lipoyl)lysine + NADH + H+ (R07618, EC 1.8.1.4). Catalysed by dihydrolipoyl dehydrogenase: CKR_1642, CKR_1997.

Isoleucine biosynthesis, pyruvate => 2-oxobutanoate (module M00535, partly present):
Step 1: Pyruvate => (R)-2-Methylmalate. Reaction R07399. No gene is listed for this step.
Step 2: (R)-2-Methylmalate => 2-Methylmaleate. (R)-2-Methylmalate <=> 2-Methylmaleate + H2O (R03896, EC 4.2.1.35). Catalysed by 3-isopropylmalate/(R)-2-methylmalate dehydratase large subunit: CKR_1894; 3-isopropylmalate/(R)-2-methylmalate dehydratase small subunit: CKR_1893.
Step 3: 2-Methylmaleate => D-erythro-3-Methylmalate. 2-Methylmaleate + H2O <=> D-erythro-3-Methylmalate (R03898, EC 4.2.1.35). Catalysed by 3-isopropylmalate/(R)-2-methylmalate dehydratase large subunit: CKR_1894; 3-isopropylmalate/(R)-2-methylmalate dehydratase small subunit: CKR_1893.
Step 4: D-erythro-3-Methylmalate => 2-Oxobutanoate. 2-Oxobutanoate + CO2 + NADH + H+ <=> D-erythro-3-Methylmalate + NAD+ (R00994, EC 1.1.1.85). Catalysed by 3-isopropylmalate dehydrogenase: CKR_1892.

Further reactions:
* L-Aspartate => 4-Phospho-L-aspartate. ATP + L-Aspartate <=> ADP + 4-Phospho-L-aspartate (R00480, EC 2.7.2.4). Catalysed by aspartate kinase: CKR_0535, CKR_1335.
* 4-Phospho-L-aspartate => L-Aspartate 4-semialdehyde. L-Aspartate 4-semialdehyde + Orthophosphate + NADP+ <=> 4-Phospho-L-aspartate + NADPH + H+ (R02291, EC 1.2.1.11). Catalysed by aspartate-semialdehyde dehydrogenase: CKR_2840.
* Links 2-Oxoglutarate + L-Phenylalanine and L-Glutamate + Phenylpyruvate. L-Phenylalanine + 2-Oxoglutarate <=> Phenylpyruvate + L-Glutamate (R00694, EC 2.6.1.1). Catalysed by aspartate aminotransferase: CKR_1346, CKR_1460; aspartate aminotransferase: CKR_0802.
* Links 2-Oxoglutarate + L-Tyrosine and L-Glutamate + 3-(4-Hydroxyphenyl)pyruvate. L-Tyrosine + 2-Oxoglutarate <=> 3-(4-Hydroxyphenyl)pyruvate + L-Glutamate (R00734, EC 2.6.1.1). Catalysed by aspartate aminotransferase: CKR_1346, CKR_1460; aspartate aminotransferase: CKR_0802.
* 2-Oxoglutarate => Succinyl-CoA. 2-Oxoglutarate + CoA + NAD+ <=> Succinyl-CoA + CO2 + NADH + H+ (R08549, EC 1.2.1.105). Catalysed by dihydrolipoyl dehydrogenase: CKR_1642, CKR_1997.
* 2-Oxoadipate => Glutaryl-CoA. 2-Oxoadipate + CoA + NAD+ <=> Glutaryl-CoA + CO2 + NADH + H+ (R01933, EC 1.2.1.-). Catalysed by dihydrolipoyl dehydrogenase: CKR_1642, CKR_1997.
* 2-Oxoadipate <=> L-2-Aminoadipate. L-2-Aminoadipate + 2-Oxoglutarate <=> 2-Oxoadipate + L-Glutamate (R01939, EC 2.6.1.39). Catalysed by 2-aminoadipate transaminase: CKR_0384.
* 3-Methyl-2-oxobutanoic acid => 2-Methylpropanoyl-CoA. 3-Methyl-2-oxobutanoic acid + CoA + NAD+ <=> 2-Methylpropanoyl-CoA + CO2 + NADH + H+ (R01210, EC 1.2.1.25). Catalysed by dihydrolipoyl dehydrogenase: CKR_1642, CKR_1997.
* 2-Oxobutanoate => Propanoyl-CoA. 2 Oxidized ferredoxin + 2-Oxobutanoate + CoA <=> 2 Reduced ferredoxin + Propanoyl-CoA + CO2 + 2 H+ (R01199, EC 1.2.7.1). Catalysed by pyruvate ferredoxin oxidoreductase alpha subunit: CKR_2647; pyruvate ferredoxin oxidoreductase beta subunit: CKR_2646; pyruvate ferredoxin oxidoreductase delta subunit: CKR_2648; pyruvate ferredoxin oxidoreductase gamma subunit: CKR_2649.
* 2-Oxobutanoate <=> (S)-2-Aminobutanoate. (S)-2-Aminobutanoate + 2-Oxoglutarate <=> 2-Oxobutanoate + L-Glutamate (R10991, EC 2.6.1.42). Catalysed by branched-chain amino acid aminotransferase: CKR_1874, CKR_3198.
* (S)-3-Methyl-2-oxopentanoic acid => (S)-2-Methylbutanoyl-CoA. (S)-3-Methyl-2-oxopentanoic acid + CoA + NAD+ <=> (S)-2-Methylbutanoyl-CoA + CO2 + NADH + H+ (R03171, EC 1.2.1.25). Catalysed by dihydrolipoyl dehydrogenase: CKR_1642, CKR_1997.
* Oxaloacetate <=> L-Aspartate. L-Aspartate + 2-Oxoglutarate <=> Oxaloacetate + L-Glutamate (R00355, EC 2.6.1.1). Catalysed by aspartate aminotransferase: CKR_1346, CKR_1460; aspartate aminotransferase: CKR_0802.
* alpha-Isopropylmalate => (2R,3S)-3-Isopropylmalate. (2R,3S)-3-Isopropylmalate <=> alpha-Isopropylmalate (R10170, EC 4.2.1.33). Catalysed by 3-isopropylmalate/(R)-2-methylmalate dehydratase large subunit: CKR_1894; 3-isopropylmalate/(R)-2-methylmalate dehydratase small subunit: CKR_1893.
* (2R,3S)-3-Isopropylmalate => 4-Methyl-2-oxopentanoate. (2R,3S)-3-Isopropylmalate + NAD+ <=> 4-Methyl-2-oxopentanoate + CO2 + NADH + H+ (R10052, EC 1.1.1.85). Catalysed by 3-isopropylmalate dehydrogenase: CKR_1892.
* 4-Methyl-2-oxopentanoate <=> L-Leucine. L-Leucine + 2-Oxoglutarate <=> 4-Methyl-2-oxopentanoate + L-Glutamate (R01090, EC 2.6.1.42). Catalysed by branched-chain amino acid aminotransferase: CKR_1874, CKR_3198.
* 4-Methyl-2-oxopentanoate => 3-Methylbutanoyl-CoA. 4-Methyl-2-oxopentanoate + CoA + NAD+ <=> 3-Methylbutanoyl-CoA + CO2 + NADH + H+ (R01651, EC 1.2.1.25). Catalysed by dihydrolipoyl dehydrogenase: CKR_1642, CKR_1997.
* L-Alanine <=> Pyruvate. L-Alanine + Glyoxylate <=> Pyruvate + Glycine (R00369, EC 2.6.1.-). Catalysed by 2-aminoadipate transaminase: CKR_0384.
* 2-(2'-Methylthio)ethylmalic acid <=> 3-(2'-Methylthio)ethylmalic acid (R08620, EC 4.2.1.170). Catalysed by 3-isopropylmalate/(R)-2-methylmalate dehydratase large subunit: CKR_1894.
* Links 2-Oxo-5-methylthiopentanoic acid and Homomethionine. 2-Oxo-5-methylthiopentanoic acid + L-Amino acid <=> Homomethionine + 2-Oxo acid (R08622, EC 2.6.1.-). Catalysed by branched-chain amino acid aminotransferase: CKR_1874, CKR_3198.
* 2-(3'-Methylthio)propylmalic acid <=> 3-(3'-Methylthio)propylmalic acid (R08624, EC 4.2.1.170). Catalysed by 3-isopropylmalate/(R)-2-methylmalate dehydratase large subunit: CKR_1894.
* Links 2-Oxo-6-methylthiohexanoic acid and Dihomomethionine. 2-Oxo-6-methylthiohexanoic acid + L-Amino acid <=> Dihomomethionine + 2-Oxo acid (R08626, EC 2.6.1.-). Catalysed by branched-chain amino acid aminotransferase: CKR_1874, CKR_3198.
* 2-(4'-Methylthio)butylmalic acid <=> 3-(4'-Methylthio)butylmalic acid (R08628, EC 4.2.1.170). Catalysed by 3-isopropylmalate/(R)-2-methylmalate dehydratase large subunit: CKR_1894.
* 2-(5'-Methylthio)pentylmalic acid <=> 3-(5'-Methylthio)pentylmalic acid (R08634, EC 4.2.1.170). Catalysed by 3-isopropylmalate/(R)-2-methylmalate dehydratase large subunit: CKR_1894.
* 2-(6'-Methylthio)hexylmalic acid <=> 3-(6'-Methylthio)hexylmalic acid (R08641, EC 4.2.1.170). Catalysed by 3-isopropylmalate/(R)-2-methylmalate dehydratase large subunit: CKR_1894.
* 2-(7'-Methylthio)heptylmalic acid <=> 3-(7'-Methylthio)heptylmalic acid (R08645, EC 4.2.1.170). Catalysed by 3-isopropylmalate/(R)-2-methylmalate dehydratase large subunit: CKR_1894.

Modules complete in this genome:
* Valine/isoleucine biosynthesis, pyruvate => valine / 2-oxobutanoate => isoleucine (M00019)
* Ornithine biosynthesis, glutamate => ornithine (M00028)
* Citrate cycle, first carbon oxidation, oxaloacetate => 2-oxoglutarate (M00010)
* Leucine biosynthesis, 2-oxoisovalerate => 2-oxoisocaproate (M00432)
* Pyruvate oxidation, pyruvate => acetyl-CoA (M00307)
